Glycine, serine, alanine, and threonine metabolism in Streptococcus agalactiae MRI Z1 199
Subsystem of AGORA2 Streptococcus agalactiae MRI Z1 199, a genome-scale metabolic model of Streptococcus agalactiae MRI Z1 199, version 2.01. It holds 17 reactions and 18 genes.

1. O3-Acetyl-L-serine acetate-lyase (adding 3,4-dihydroxypyridin-1-yl)
   3,4-Dihydroxypyridine + O-Acetyl-L-serine <-> 3-(3,4-Dihydroxypyridin-1-yl)-L-alanine + Acetate + 2 H+  (cytosol)
   Genes: SAG0112_RS116985 or WP_000262522.1

2. aspartate kinase, irreversible
   L-aspartate + ATP -> 4-Phospho-L-aspartate + ADP  (cytosol)
   Genes: 1154836.3.661.peg

3. aspartate-semialdehyde dehydrogenase, EC 1.2.1.11
   L-Aspartate 4-semialdehyde + NADP+ + phosphate <-> 4-Phospho-L-aspartate + H+ + NADPH  (cytosol)
   Genes: 1154836.3.1985_2.peg

4. choline dehydrogenase, EC 1.1.1.-, 1.1.1.1
   Choline + NAD+ -> betaine aldehyde + H+ + NADH  (cytosol)
   Genes: QOR44_RS07990 or SAG0112_RS115895 or SAG0112_RS115900

5. glycine cleavage complex, EC 2.1.2.10
   S-Aminomethyldihydrolipoylprotein + 5,6,7,8-Tetrahydrofolate -> Dihydrolipolprotein + 5,10-Methylenetetrahydrofolate + Ammonium  (cytosol)
   Genes: SAG0112_RS116030 or WP_000686116.1

6. Glycine Hydroxymethyltransferase, Reversible, EC 2.1.2.1
   L-serine + 5,6,7,8-Tetrahydrofolate <-> Glycine + H2O + 5,10-Methylenetetrahydrofolate  (cytosol)
   Genes: 1154836.3.1256.peg

7. Threonine Aldolase, EC 4.1.2.5
   L-threonine <-> Acetaldehyde + Glycine  (cytosol)
   Genes: 1154836.3.1367.peg

8. glycerate dehydrogenase, EC 1.1.1.29
   H+ + 3-hydroxypyruvate + NADH <-> D-glycerate + NAD+  (cytosol)
   Genes: SAG0112_RS113530 or SAG0112_RS113530 or SAG0112_RS113530

9. Glycerate dehydrogenase (NADP), EC 1.1.1.79, 1.1.1.81
   H+ + 3-hydroxypyruvate + NADPH <-> D-glycerate + NADP+  (cytosol)
   Genes: SAG0112_RS113530 or SAG0112_RS113530

10. homoserine dehydrogenase (NADH), EC 1.1.1.3
   L-homoserine + NAD+ <-> L-Aspartate 4-semialdehyde + H+ + NADH  (cytosol)
   Genes: 1154836.3.1220.peg

11. homoserine dehydrogenase (NADPH), EC 1.1.1.3
   L-homoserine + NADP+ <-> L-Aspartate 4-semialdehyde + H+ + NADPH  (cytosol)
   Genes: 1154836.3.1220.peg

12. homoserine kinase, EC 2.7.1.39
   ATP + L-homoserine -> ADP + H+ + O-phosphonato-L-homoserine(2-)  (cytosol)
   Genes: 1154836.3.1221_6.peg

13. Threonine Synthase, EC 4.2.3.1
   H2O + O-phosphonato-L-homoserine(2-) -> phosphate + L-threonine  (cytosol)
   Genes: 1154836.3.911.peg

14. L-Threonine Deaminase, EC 4.3.1.19
   L-threonine -> 2-Oxobutanoate + Ammonium  (cytosol)

15. 3-Phospho-D-glycerateNAD+ 2-oxidoreductase, EC 1.1.1.95
   3-Phospho-D-glycerate + NAD+ <-> 3-phosphonatooxypyruvate(3-) + H+ + NADH  (cytosol)
   Genes: 1154836.3.305.peg

16. Phosphoserine Transaminase, EC 2.6.1.52
   3-phosphonatooxypyruvate(3-) + L-glutamate -> 2-Oxoglutarate + O-Phospho-L-serine  (cytosol)
   Genes: 1154836.3.303_2.peg

17. Phosphoserine Phosphatase (L-Serine), EC 3.1.3.3
   H2O + O-Phospho-L-serine -> phosphate + L-serine  (cytosol)
   Genes: 1154836.3.1587_4.peg

Genes: SAG0112_RS116985, WP_000262522.1, 1154836.3.1985_2.peg, 1154836.3.661.peg, QOR44_RS07990, SAG0112_RS115895, SAG0112_RS115900, SAG0112_RS116030, WP_000686116.1, 1154836.3.1256.peg, SAG0112_RS113530, 1154836.3.1220.peg, 1154836.3.1221_6.peg, 1154836.3.305.peg, 1154836.3.303_2.peg, 1154836.3.1587_4.peg, 1154836.3.1367.peg, 1154836.3.911.peg